Streptomycin biosynthesis in Gardnerella vaginalis
Subsystem of 2702.454 (emmamglass/bacterialvaginosis_interactions), a genome-scale metabolic model of Gardnerella vaginalis. It holds 6 reactions and 10 genes.
The model file names no subsystems; reactions are grouped by the subsystem or pathway that their identifiers have in BiGG, VMH, KEGG or MetaCyc, so a group may be only a fragment of its pathway.
The model names genes by KEGG entries, such as pmo:Pmob_0855. These are probably homologs, not this organism's own genes.

1. Hexokinase, EC 2.7.1.1, 2.7.1.2
   D-Glucose + ATP <=> D-glucose-6-phosphate + ADP + H+  (cytosol)
   Genes: pmo:Pmob_0855 or cazo:G3A45_06055 or gvg:HMPREF0421_20897 or art:Arth_0580 or gvh:HMPREF9231_0053

2. 1D-myo-inositol-3-phosphate lyase (isomerizing), EC 5.5.1.4
   6-O-phosphonato-alpha-D-glucopyranose => Inositol 3-phosphate  (cytosol)
   Genes: gvh:HMPREF9231_1287

3. Myo-Inositol-1(Or 4)-Monophosphatase, EC 3.1.3.25
   H2O + Inositol 3-phosphate => Phosphate + L-Inositol  (cytosol)
   Genes: gvg:HMPREF0421_20796

4. Dttp:Alpha-D-Glucose-1-Phosphate Thymidylyltransferase, EC 2.7.7.24
   TTP + Glucose-1-phosphate <=> PPi + dTDPglucose  (cytosol)
   Genes: gvg:HMPREF0421_20399

5. Dtdp-Glucose 4,6-Dehydratase, EC 4.2.1.46
   dTDPglucose => H2O + dTDP-4-oxo-6-deoxy-D-glucose  (cytosol)
   Genes: gvg:HMPREF0421_20401

6. dTDP-4-dehydro-6-deoxy-D-glucose 3,5-epimerase, EC 5.1.3.13
   dTDP-4-oxo-6-deoxy-D-glucose <=> dTDP-4-oxo-L-rhamnose  (cytosol)
   Genes: mhos:CXR34_13810